NAD and NADP cofactor biosynthesis global in Bacillus anthracis str. 'Ames Ancestor'
Subsystem of Bacillus anthracis str. 'Ames Ancestor' SEED model (ModelSEED/ProjectNotebooks), a genome-scale metabolic model of Bacillus anthracis str. 'Ames Ancestor'. It holds 12 reactions and 13 genes.

reaction | equation | compartment | EC | gene rule | PMID
rxn00775: ADPribose ribophosphohydrolase | H2O + ADPribose -> AMP + ribose-5-phosphate | cytosol | 3.6.1.13 | peg.4283 | -
rxn00938: Nicotinamide amidohydrolase | H2O + Nicotinamide -> NH3 + Niacin | cytosol | 3.5.1.19 | peg.323 | -
rxn01265: Nicotinate D-ribonucleotide:pyrophosphate phosphoribosyltransferase | PPi + Nicotinate ribonucleotide <-> H+ + PRPP + Niacin | cytosol | 2.4.2.11 | (peg.4871) or (peg.865) | -
rxn02402: Nicotinate-nucleotide:pyrophosphate phosphoribosyltransferase | 2 H+ + PRPP + Quinolinate -> CO2 + PPi + Nicotinate ribonucleotide | cytosol | 2.4.2.19 | peg.4610 | -
rxn02155: ATP:nicotinamide-nucleotide adenylyltransferase | ATP + Nicotinate ribonucleotide <-> PPi + Deamido-NAD | cytosol | 2.7.7.1 | peg.4514 | -
rxn00138: Deamino-NAD+:ammonia ligase (AMP-forming) | ATP + NH3 + Deamido-NAD -> NAD + PPi + AMP | cytosol | 6.3.1.5 | peg.2138 | -
rxn01930: 3-Hydroxy-L-kynurenine hydrolase | H2O + 3-Hydroxy-L-kynurenine -> L-Alanine + H+ + 3-Hydroxyanthranilate | cytosol | 3.7.1.3 | peg.2838 | -
rxn00338: L-aspartate oxidase | O2 + L-Aspartate -> H2O2 + H+ + Iminoaspartate | cytosol | 1.4.3.16 | peg.4611 | -
rxn02988: quinolinate synthase | Glycerone-phosphate + Iminoaspartate -> 2 H2O + Phosphate + H+ + Quinolinate | cytosol | 2.5.1.72 | peg.4609 | -
rxn00077: ATP:NAD+ 2'-phosphotransferase | ATP + NAD <-> NADP + ADP | cytosol | 2.7.1.23 | peg.1424 | -
rxn00478: L-tryptophan:oxygen 2,3-oxidoreductase (decyclizing) | O2 + L-Tryptophan -> N-Formylkynurenine | cytosol | 1.13.11.11 | peg.2836 | -
rxn01437: N-Formyl-L-kynurenine amidohydrolase | H2O + N-Formylkynurenine <-> Formate + H+ + L-Kynurenine | cytosol | 3.5.1.9 | peg.2837 | -